One subsystem of m.smithii (franciscozorrilla/Chalmers-iGEM2018), a genome-scale metabolic model of an organism or community that the file does not name: 7 reactions.
The model file names no subsystems; reactions are grouped by the subsystem or pathway that their identifiers have in BiGG, VMH, KEGG or MetaCyc, so a group may be only a fragment of its pathway.

1. 5-Phospho-D-ribosylamine:glycine ligase (ADP-forming)
   ATP + Glycine + 5-Phospho-beta-D-ribosylamine <=> ADP + Phosphate + 5'-Phosphoribosylglycinamide  (c_msi)

2. 10-Formyltetrahydrofolate:5'-phosphoribosylglycinamide formyltransferase
   5'-Phosphoribosylglycinamide + 10-Formyltetrahydrofolate <=> 5'-Phosphoribosyl-N-formylglycinamide + Tetrahydrofolate  (c_msi)

3. 5'-Phosphoribosylformylglycinamide:L-glutamine amido-ligase (ADP-forming)
   ATP + L-Glutamine + H2O + 5'-Phosphoribosyl-N-formylglycinamide <=> ADP + 2-(Formamido)-N1-(5-phospho-D-ribosyl)acetamidine + L-Glutamate + Phosphate  (c_msi)

4. phosphoribosylglycinamide formyltransferase
   N1-(5-Phospho-D-ribosyl)glycinamide + H2O + 5,10-Methenyltetrahydrofolate <=> N2-Formyl-N1-(5-phospho-D-ribosyl)glycinamide + Tetrahydrofolate  (c_msi)

5. IMP 1,2-hydrolase (decyclizing)
   H2O + IMP <=> 5-Formamido-1-(5-phospho-D-ribosyl)imidazole-4-carboxamide  (c_msi)

6. ATP:AMP phosphotransferase
   AMP + ATP <=> 2 ADP  (c_msi)

7. GTP diphosphohydrolase (diphosphate-forming)
   GTP + H2O <=> GMP + Diphosphate  (c_msi)

Subsystem: Purine metabolism